Microbial metabolism in diverse environments - Paraburkholderia sp. DD10
KEGG pathway padd01120
Organism: Paraburkholderia sp. DD10 (Prokaryotes > Bacteria > Betaproteobacteria > Paraburkholderia)
Projected from a reference pathway through KEGG orthologs, so not all of it need apply to this organism.
Only part of this genome's gene assignments is listed here.
Class: Pathway map

[Pentose phosphate pathway, oxidative phase, glucose-6P => ribulose-5P (module M00006, partly present)]
1) beta-D-Glucose 6-phosphate <=> D-Glucono-1,5-lactone 6-phosphate. beta-D-Glucose 6-phosphate + NADP+ <=> D-Glucono-1,5-lactone 6-phosphate + NADPH + H+ (R02736, EC 1.1.1.363, 1.1.1.49). Catalysed by glucose-6-phosphate 1-dehydrogenase: zwf (ACOCG7_01025), zwf (ACOCG7_05005), zwf (ACOCG7_16215). Alternatively: beta-D-Glucose 6-phosphate + NAD+ <=> D-Glucono-1,5-lactone 6-phosphate + NADH + H+ (R10907, EC 1.1.1.363). Catalysed by glucose-6-phosphate 1-dehydrogenase: zwf.
2) D-Glucono-1,5-lactone 6-phosphate <=> 6-Phospho-D-gluconate. Reaction R02035.
3) 6-Phospho-D-gluconate <=> D-Ribulose 5-phosphate. 6-Phospho-D-gluconate + NADP+ <=> D-Ribulose 5-phosphate + CO2 + NADPH + H+ (R01528, EC 1.1.1.44). Catalysed by 6-phosphogluconate dehydrogenase: gndA (ACOCG7_11920). Alternatively: 6-Phospho-D-gluconate + NAD+ <=> D-Ribulose 5-phosphate + CO2 + NADH + H+ (R10221, EC 1.1.1.343). Catalysed by 6-phosphogluconate dehydrogenase: gndA.

[Entner-Doudoroff pathway, glucose-6P => glyceraldehyde-3P + pyruvate (module M00008, partly present)]
1) beta-D-Glucose 6-phosphate <=> D-Glucono-1,5-lactone 6-phosphate. Reaction R02736 (zwf), as in step 1 of module M00006.
2) D-Glucono-1,5-lactone 6-phosphate <=> 6-Phospho-D-gluconate. Reaction R02035.
3) 6-Phospho-D-gluconate <=> 2-Dehydro-3-deoxy-6-phospho-D-gluconate. 6-Phospho-D-gluconate <=> 2-Dehydro-3-deoxy-6-phospho-D-gluconate + H2O (R02036, EC 4.2.1.12). Catalysed by phosphogluconate dehydratase: edd (ACOCG7_27980).
4) 2-Dehydro-3-deoxy-6-phospho-D-gluconate <=> D-Glyceraldehyde 3-phosphate + Pyruvate (R05605, EC 4.1.2.14). Catalysed by 2-dehydro-3-deoxyphosphogluconate aldolase / (4S)-4-hydroxy-2-oxoglutarate aldolase: eda (ACOCG7_27975).

[Further reactions]
  Acetyl-CoA <=> Malonyl-CoA. ATP + Acetyl-CoA + HCO3- <=> ADP + Orthophosphate + Malonyl-CoA (R00742, EC 6.4.1.2). Catalysed by acetyl-CoA carboxylase, biotin carboxylase subunit: accC (ACOCG7_28225); acetyl-CoA carboxylase carboxyl transferase subunit beta: accD (ACOCG7_14790).
  Fumarate <=> (S)-Malate. (S)-Malate <=> Fumarate + H2O (R01082, EC 4.2.1.2). Catalysed by fumarate hydratase, class II: fumC (ACOCG7_25940).
  4-Hydroxy-2-oxopentanoate <=> Pyruvate + Acetaldehyde. Acetaldehyde + Pyruvate <=> 4-Hydroxy-2-oxopentanoate (R00750, EC 4.1.3.39). Catalysed by 4-hydroxy 2-oxovalerate aldolase: dmpG (ACOCG7_00710).
  Phosphoenolpyruvate <=> Oxaloacetate. Orthophosphate + Oxaloacetate <=> H2O + Phosphoenolpyruvate + CO2 (R00345, EC 4.1.1.31). Catalysed by phosphoenolpyruvate carboxylase: ppc (ACOCG7_16390).
  Succinate <=> Succinyl-CoA. ATP + Succinate + CoA <=> ADP + Orthophosphate + Succinyl-CoA (R00405, EC 6.2.1.5). Catalysed by succinyl-CoA synthetase alpha subunit: sucD (ACOCG7_27580); succinyl-CoA synthetase beta subunit: sucC (ACOCG7_27585).
  Oxaloacetate + Acetyl-CoA <=> Citrate. Citrate + CoA <=> Acetyl-CoA + H2O + Oxaloacetate (R00351, EC 2.3.3.5). Catalysed by 2-methylcitrate synthase: prpC (ACOCG7_12335), prpC (ACOCG7_14910).
  3-Phospho-D-glyceroyl phosphate <=> D-Glyceraldehyde 3-phosphate. D-Glyceraldehyde 3-phosphate + Orthophosphate + NAD+ <=> 3-Phospho-D-glyceroyl phosphate + NADH + H+ (R01061, EC 1.2.1.12). Catalysed by glyceraldehyde 3-phosphate dehydrogenase (phosphorylating): gap (ACOCG7_28060).
  D-Glyceraldehyde 3-phosphate <=> Glycerone phosphate (R01015, EC 5.3.1.1). Catalysed by triosephosphate isomerase (TIM): tpiA (ACOCG7_17270).
  D-Ribose 5-phosphate <=> D-Ribulose 5-phosphate (R01056, EC 5.3.1.6). Catalysed by ribose 5-phosphate isomerase A: rpiA (ACOCG7_19085).
  L-2-Aminoadipate 6-semialdehyde <=> L-2-Aminoadipate (R13037). Catalysed by L-aminoadipate-semialdehyde dehydrogenase: ACOCG7_14270.
  Phenylacetic acid <=> Phenylacetyl-CoA. ATP + Phenylacetic acid + CoA <=> AMP + Diphosphate + Phenylacetyl-CoA (R02539, EC 6.2.1.30). Catalysed by phenylacetate-CoA ligase: paaK (ACOCG7_28575).
  Phenylacetyl-CoA <=> 2-(1,2-Epoxy-1,2-dihydrophenyl)acetyl-CoA. Phenylacetyl-CoA + Oxygen + NADPH + H+ <=> 2-(1,2-Epoxy-1,2-dihydrophenyl)acetyl-CoA + H2O + NADP+ (R09838, EC 1.14.13.149). Catalysed by ring-1,2-phenylacetyl-CoA epoxidase subunit PaaD: paaD (ACOCG7_29460).
  2-(1,2-Epoxy-1,2-dihydrophenyl)acetyl-CoA <=> 2-Oxepin-2(3H)-ylideneacetyl-CoA (R09837, EC 5.3.3.18). Catalysed by 2-(1,2-epoxy-1,2-dihydrophenyl)acetyl-CoA isomerase: paaG (ACOCG7_28565).
  3-Oxo-5,6-dehydrosuberyl-CoA <=> 5-Carboxy-2-pentenoyl-CoA. 3-Oxo-5,6-dehydrosuberyl-CoA + CoA <=> 5-Carboxy-2-pentenoyl-CoA + Acetyl-CoA (R09839, EC 2.3.1.223). Catalysed by 2-(1,2-epoxy-1,2-dihydrophenyl)acetyl-CoA isomerase: paaG.
  3-Oxoadipyl-CoA <=> Succinyl-CoA. Succinyl-CoA + Acetyl-CoA <=> CoA + 3-Oxoadipyl-CoA (R00829, EC 2.3.1.174). Catalysed by 3-oxoadipyl-CoA thiolase: pcaF (ACOCG7_11660), pcaF (ACOCG7_28560).
  Benzoate <=> (1R,6S)-1,6-Dihydroxycyclohexa-2,4-diene-1-carboxylate. Benzoate + NADH + H+ + Oxygen <=> (1R,6S)-1,6-Dihydroxycyclohexa-2,4-diene-1-carboxylate + NAD+ (R05621, EC 1.14.12.10). Catalysed by benzoate/toluate 1,2-dioxygenase subunit beta: benB (ACOCG7_22065).
  Toluate <=> cis-1,2-Dihydroxy-4-methylcyclohexa-3,5-diene-1-carboxylate. Toluate + Oxygen + NADH + H+ <=> cis-1,2-Dihydroxy-4-methylcyclohexa-3,5-diene-1-carboxylate + NAD+ (R05290, EC 1.14.12.-). Catalysed by benzoate/toluate 1,2-dioxygenase subunit beta: benB.
  o-Toluate <=> 1,2-Dihydroxy-6-methylcyclohexa-3,5-dienecarboxylate. o-Toluate + Oxygen + NADH + H+ <=> 1,2-Dihydroxy-6-methylcyclohexa-3,5-dienecarboxylate + NAD+ (R05428, EC 1.14.12.-). Catalysed by benzoate/toluate 1,2-dioxygenase subunit beta: benB.
  m-Methylbenzoate <=> 1,6-Dihydroxy-5-methylcyclohexa-2,4-dienecarboxylate. m-Methylbenzoate + NADH + Oxygen + H+ <=> 1,6-Dihydroxy-5-methylcyclohexa-2,4-dienecarboxylate + NAD+ (R05665, EC 1.14.12.-). Catalysed by benzoate/toluate 1,2-dioxygenase subunit beta: benB.
  Formylmethanofuran <=> 5-Formyl-5,6,7,8-tetrahydromethanopterin. Formylmethanofuran + 5,6,7,8-Tetrahydromethanopterin <=> Methanofuran + 5-Formyl-5,6,7,8-tetrahydromethanopterin (R03390, EC 2.3.1.101). Catalysed by formylmethanofuran--tetrahydromethanopterin N-formyltransferase: fhcD (ACOCG7_11060).
  5-Formyl-5,6,7,8-tetrahydromethanopterin <=> 5,10-Methenyltetrahydromethanopterin. 5,10-Methenyltetrahydromethanopterin + H2O <=> 5-Formyl-5,6,7,8-tetrahydromethanopterin + H+ (R03464, EC 3.5.4.27). Catalysed by methenyltetrahydromethanopterin cyclohydrolase: mch (ACOCG7_10930).
  10-Formyltetrahydrofolate <=> 5,10-Methenyltetrahydrofolate. 5,10-Methenyltetrahydrofolate + H2O <=> 10-Formyltetrahydrofolate + H+ (R01655, EC 3.5.4.9). Catalysed by methylenetetrahydrofolate dehydrogenase (NADP+) / methenyltetrahydrofolate cyclohydrolase: folD (ACOCG7_18200).
  5,10-Methenyltetrahydrofolate <=> 5,10-Methylenetetrahydrofolate. 5,10-Methylenetetrahydrofolate + NADP+ <=> 5,10-Methenyltetrahydrofolate + NADPH (R01220, EC 1.5.1.5). Catalysed by methylenetetrahydrofolate dehydrogenase (NADP+) / methenyltetrahydrofolate cyclohydrolase: folD.
  D-Galactonate <=> 2-Dehydro-3-deoxy-D-galactonate. D-Galactonate <=> 2-Dehydro-3-deoxy-D-galactonate + H2O (R03033, EC 4.2.1.6). Catalysed by galactonate dehydratase: dgoD (ACOCG7_27670).
  4-Phospho-L-aspartate <=> L-Aspartate 4-semialdehyde. L-Aspartate 4-semialdehyde + Orthophosphate + NADP+ <=> 4-Phospho-L-aspartate + NADPH + H+ (R02291, EC 1.2.1.11). Catalysed by aspartate-semialdehyde dehydrogenase: asd (ACOCG7_14830).
  Sulfate <=> Adenylyl sulfate. ATP + Sulfate <=> Diphosphate + Adenylyl sulfate (R00529, EC 2.7.7.4). Catalysed by sulfate adenylyltransferase subunit 2: cysD (ACOCG7_15950).
  (S)-5-Oxo-2,5-dihydrofuran-2-acetate <=> 2-Oxo-2,3-dihydrofuran-5-acetate (R06990, EC 5.3.3.4). Catalysed by muconolactone D-isomerase: catC (ACOCG7_22090).
  N(alpha)-Acetyl-L-2,4-diaminobutyrate <=> L-2,4-Diaminobutanoate. N(alpha)-Acetyl-L-2,4-diaminobutyrate + H2O <=> L-2,4-Diaminobutanoate + Acetate (R09801, EC 3.5.1.125). Catalysed by N2-acetyl-L-2,4-diaminobutanoate deacetylase: doeB (ACOCG7_02605).
  Thiosulfate <=> Sulfate. Thiosulfate + 5 H2O + 8 Ferricytochrome c <=> 2 Sulfate + 8 Ferrocytochrome c + 10 H+ (R10151). Catalysed by sulfane dehydrogenase subunit SoxC: soxC (ACOCG7_21195).
  2-Methylcitrate <=> 2-Methyl-trans-aconitate. 2-Methylcitrate <=> 2-Methyl-trans-aconitate + H2O (R11263, EC 4.2.1.117). Catalysed by 2-methylcitrate dehydratase (2-methyl-trans-aconitate forming): acnD (ACOCG7_12330).
  2-Methyl-trans-aconitate <=> (Z)-But-2-ene-1,2,3-tricarboxylate (R11264, EC 5.3.3.-). Catalysed by 2-methylaconitate isomerase: prpF (ACOCG7_12325).
  Acetaldehyde <=> Acetate. Acetaldehyde + NADP+ + H2O <=> Acetate + NADPH + H+ (R00711, EC 1.2.1.-). Catalysed by aldehyde dehydrogenase: adh (ACOCG7_31080).
  Glycolate <=> Glyoxylate. Glycolate + Oxygen <=> Glyoxylate + Hydrogen peroxide (R00475, EC 1.1.3.15). Catalysed by glycolate dehydrogenase FAD-binding subunit: glcE (ACOCG7_20535), glcE (ACOCG7_33175).
  Glycolate <=> Glyoxylate. Glycolate + Acceptor <=> Glyoxylate + Reduced acceptor (R00476, EC 1.1.99.14). Catalysed by glycolate dehydrogenase FAD-binding subunit: glcE.
  Fumarate + Acetoacetate <=> 4-Fumarylacetoacetate. Acetoacetate + Fumarate <=> 4-Fumarylacetoacetate + H2O (R01364, EC 3.7.1.2). Catalysed by fumarylacetoacetase: fahA (ACOCG7_33490).
  Pyruvate <=> Phosphoenolpyruvate. ATP + Pyruvate <=> ADP + Phosphoenolpyruvate (R00200, EC 2.7.1.40). Catalysed by pyruvate kinase: pyk (ACOCG7_27505).
  Phosphoenolpyruvate <=> 3-Phosphonopyruvate (R00661, EC 5.4.2.9). Catalysed by phosphoenolpyruvate phosphomutase: aepX (ACOCG7_12045).
  3-Phosphonopyruvate <=> Phosphonoacetaldehyde. 3-Phosphonopyruvate <=> Phosphonoacetaldehyde + CO2 (R04053, EC 4.1.1.82). Catalysed by phosphonopyruvate decarboxylase: aepY (ACOCG7_12040).
  Phosphonoacetate <=> Acetate. Phosphonoacetate + H2O <=> Acetate + Orthophosphate (R00318, EC 3.11.1.2). Catalysed by phosphonoacetate hydrolase: phnA (ACOCG7_04475).
  Pyruvate <=> Acetyl-CoA. Pyruvate + CoA + NAD+ <=> Acetyl-CoA + CO2 + NADH + H+ (R00209, EC 1.2.1.104). Catalysed by pyruvate dehydrogenase E1 component: aceE (ACOCG7_18215), mdeB (ACOCG7_30675); dihydrolipoyl dehydrogenase: lpdA (ACOCG7_18225), lpdA (ACOCG7_23520).
  Pyruvate + Succinate semialdehyde <=> 2,4-Dihydroxyhept-2-enedioate. Succinate semialdehyde + Pyruvate <=> 2,4-Dihydroxyhept-2-enedioate (R01647, EC 4.1.2.52). Catalysed by 4-hydroxy-2-oxoheptanedioate aldolase: hpaI (ACOCG7_11320).
  2-Oxoglutarate <=> Succinyl-CoA. 2-Oxoglutarate + CoA + NAD+ <=> Succinyl-CoA + CO2 + NADH + H+ (R08549, EC 1.2.1.105). Catalysed by dihydrolipoyl dehydrogenase: lpdA; 2-oxoglutarate dehydrogenase E2 component (dihydrolipoamide succinyltransferase): odhB (ACOCG7_23525).
  L-Glutamate <=> L-Glutamyl-tRNA(Glu). tRNA(Glu) + L-Glutamate + ATP <=> L-Glutamyl-tRNA(Glu) + Diphosphate + AMP (R05578, EC 6.1.1.17). Catalysed by glutamyl-tRNA synthetase: gltX (ACOCG7_18840).
  L-Glutamyl-tRNA(Glu) <=> (S)-4-Amino-5-oxopentanoate. L-Glutamyl-tRNA(Glu) + NADPH + H+ <=> (S)-4-Amino-5-oxopentanoate + tRNA(Glu) + NADP+ (R04109, EC 1.2.1.70). Catalysed by glutamyl-tRNA reductase: hemA (ACOCG7_28715).
  5-Aminolevulinate <=> Porphobilinogen. 2 5-Aminolevulinate <=> Porphobilinogen + 2 H2O (R00036, EC 4.2.1.24). Catalysed by porphobilinogen synthase: hemB (ACOCG7_29160).
  Porphobilinogen <=> Hydroxymethylbilane. 4 Porphobilinogen + H2O <=> Hydroxymethylbilane + 4 Ammonia (R00084, EC 2.5.1.61). Catalysed by hydroxymethylbilane synthase: hemC (ACOCG7_16395).
  Uroporphyrinogen III <=> Precorrin 2. 2 S-Adenosyl-L-methionine + Uroporphyrinogen III <=> 2 S-Adenosyl-L-homocysteine + Precorrin 2 (R03194, EC 2.1.1.107). Catalysed by uroporphyrin-III C-methyltransferase: cobA (ACOCG7_15960), cobA (ACOCG7_20560).
  Isocitrate <=> Glyoxylate. Isocitrate <=> Succinate + Glyoxylate (R00479, EC 4.1.3.1). Catalysed by isocitrate/methylisocitrate lyase: aceA (ACOCG7_23130).
  L-Serine <=> O-Acetyl-L-serine. L-Serine + Acetyl-CoA <=> O-Acetyl-L-serine + CoA (R00586, EC 2.3.1.30). Catalysed by serine O-acetyltransferase: epsC (ACOCG7_02500), cysE (ACOCG7_18605), epsC (ACOCG7_22595).
  2-Phospho-D-glycerate <=> 3-Phospho-D-glycerate (R01518, EC 5.4.2.11). Catalysed by 2,3-bisphosphoglycerate-dependent phosphoglycerate mutase: gpmA (ACOCG7_32215).
  Toluate <=> cis-1,2-Dihydroxy-4-methylcyclohexa-3,5-diene-1-carboxylate. Toluate + Oxygen + NADPH + H+ <=> cis-1,2-Dihydroxy-4-methylcyclohexa-3,5-diene-1-carboxylate + NADP+ (R05291, EC 1.14.12.-). Catalysed by benzoate/toluate 1,2-dioxygenase subunit beta: benB.
  Homogentisate <=> 4-Maleylacetoacetate. Homogentisate + Oxygen <=> 4-Maleylacetoacetate (R02519, EC 1.13.11.5). Catalysed by homogentisate 1,2-dioxygenase: hmgA (ACOCG7_33485).
  4-Maleylacetoacetate <=> 4-Fumarylacetoacetate (R03181, EC 5.2.1.2). Catalysed by maleylacetoacetate isomerase: maiA (ACOCG7_32420).
  3,4-Dihydroxybenzoate <=> 3-Carboxy-cis,cis-muconate. 3,4-Dihydroxybenzoate + Oxygen <=> 3-Carboxy-cis,cis-muconate (R01631, EC 1.13.11.3). Catalysed by protocatechuate 3,4-dioxygenase, alpha subunit: pcaG (ACOCG7_14420); protocatechuate 3,4-dioxygenase, beta subunit: pcaH (ACOCG7_14415).
  Benzoyl-CoA <=> 2,3-Epoxy-2,3-dihydrobenzoyl-CoA. Benzoyl-CoA + NADPH + H+ + Oxygen <=> 2,3-Epoxy-2,3-dihydrobenzoyl-CoA + NADP+ + H2O (R09555, EC 1.14.13.208). Catalysed by benzoyl-CoA 2,3-epoxidase subunit A: boxA (ACOCG7_24670).
  Benzoate <=> (1R,6S)-1,6-Dihydroxycyclohexa-2,4-diene-1-carboxylate. Benzoate + NADPH + H+ + Oxygen <=> (1R,6S)-1,6-Dihydroxycyclohexa-2,4-diene-1-carboxylate + NADP+ (R05622, EC 1.14.12.10). Catalysed by benzoate/toluate 1,2-dioxygenase subunit beta: benB.
  Formaldehyde <=> Formate. Formaldehyde + NAD+ + H2O <=> Formate + NADH + H+ (R00604, EC 1.2.1.46). Catalysed by glutathione-independent formaldehyde dehydrogenase: fdhA (ACOCG7_06435).
  (2S,3S)-2-Acetamido-3-hydroxy-4-aminobutyrate <=> 4-Amino-L-allothreonine. (2S,3S)-2-Acetamido-3-hydroxy-4-aminobutyrate + H2O <=> 4-Amino-L-allothreonine + Acetate (R13639, EC 3.5.1.125). Catalysed by N2-acetyl-L-2,4-diaminobutanoate deacetylase: doeB.
  (S)-Allantoin <=> Allantoate. (S)-Allantoin + H2O <=> Allantoate (R02425, EC 3.5.2.5). Catalysed by allantoinase: puuE (ACOCG7_21850).
  Allantoate <=> (S)-Ureidoglycolate + Urea. Allantoate + H2O <=> (S)-Ureidoglycolate + Urea (R02422, EC 3.5.3.4). Catalysed by allantoicase: alc (ACOCG7_21840), alc (ACOCG7_28045).
  Urea <=> HCO3- + Ammonia. Urea + 2 H2O <=> HCO3- + 2 Ammonia (R13420, EC 3.5.1.5). Catalysed by urease subunit alpha: ureC (ACOCG7_15795); urease subunit gamma: ureA (ACOCG7_15805).
  O-Phospho-L-serine <=> L-Serine. O-Phospho-L-serine + H2O <=> L-Serine + Orthophosphate (R00582, EC 3.1.3.3). Catalysed by phosphoserine phosphatase: serB (ACOCG7_19725).
  L-Homoserine <=> O-Succinyl-L-homoserine. Succinyl-CoA + L-Homoserine <=> CoA + O-Succinyl-L-homoserine (R01777, EC 2.3.1.46). Catalysed by homoserine O-acetyltransferase/O-succinyltransferase: metX (ACOCG7_31335).
  L-Rhamnonate <=> 2-Dehydro-3-deoxy-L-rhamnonate. L-Rhamnonate <=> 2-Dehydro-3-deoxy-L-rhamnonate + H2O (R03774, EC 4.2.1.90). Catalysed by L-rhamnonate dehydratase: rhmD (ACOCG7_08795).
  N-Succinyl-LL-2,6-diaminoheptanedioate <=> LL-2,6-Diaminoheptanedioate. N-Succinyl-LL-2,6-diaminoheptanedioate + H2O <=> Succinate + LL-2,6-Diaminoheptanedioate (R02734, EC 3.5.1.18). Catalysed by succinyl-diaminopimelate desuccinylase: dapE (ACOCG7_23045).
  LL-2,6-Diaminoheptanedioate <=> meso-2,6-Diaminoheptanedioate (R02735, EC 5.1.1.7). Catalysed by diaminopimelate epimerase: dapF (ACOCG7_31410).
  O-Phospho-L-serine <=> 3-Phosphonooxypyruvate. O-Phospho-L-serine + 2-Oxoglutarate <=> 3-Phosphonooxypyruvate + L-Glutamate (R04173, EC 2.6.1.52). Catalysed by phosphoserine aminotransferase: serC (ACOCG7_26205).
  2,3,4,5-Tetrahydrodipicolinate <=> (2S,4S)-4-Hydroxy-2,3,4,5-tetrahydrodipicolinate. 2,3,4,5-Tetrahydrodipicolinate + NAD+ + H2O <=> (2S,4S)-4-Hydroxy-2,3,4,5-tetrahydrodipicolinate + NADH + H+ (R04198, EC 1.17.1.8). Catalysed by 4-hydroxy-tetrahydrodipicolinate reductase: dapB (ACOCG7_28025).
  2,3,4,5-Tetrahydrodipicolinate <=> (2S,4S)-4-Hydroxy-2,3,4,5-tetrahydrodipicolinate. 2,3,4,5-Tetrahydrodipicolinate + NADP+ + H2O <=> (2S,4S)-4-Hydroxy-2,3,4,5-tetrahydrodipicolinate + NADPH + H+ (R04199, EC 1.17.1.8). Catalysed by 4-hydroxy-tetrahydrodipicolinate reductase: dapB.
  2,3,4,5-Tetrahydrodipicolinate <=> N-Succinyl-2-L-amino-6-oxoheptanedioate. Succinyl-CoA + 2,3,4,5-Tetrahydrodipicolinate + H2O <=> CoA + N-Succinyl-2-L-amino-6-oxoheptanedioate (R04365, EC 2.3.1.117). Catalysed by 2,3,4,5-tetrahydropyridine-2,6-dicarboxylate N-succinyltransferase: dapD (ACOCG7_23035).
  2-Fluorobenzoate <=> 2-Fluorocyclohexadiene-cis,cis-1,2-diol-1-carboxylate. 2-Fluorobenzoate + NADH + H+ + Oxygen <=> 2-Fluorocyclohexadiene-cis,cis-1,2-diol-1-carboxylate + NAD+ (R08100, EC 1.14.12.10). Catalysed by benzoate/toluate 1,2-dioxygenase subunit beta: benB.
  2-Fluorobenzoate <=> 6-Fluorocyclohexadiene-cis,cis-1,2-diol-1-carboxylate. 2-Fluorobenzoate + NADH + H+ + Oxygen <=> 6-Fluorocyclohexadiene-cis,cis-1,2-diol-1-carboxylate + NAD+ (R08101, EC 1.14.12.10). Catalysed by benzoate/toluate 1,2-dioxygenase subunit beta: benB.
  3-Fluorobenzoate <=> 3-Fluorocyclohexadiene-cis,cis-1,2-diol-1-carboxylate. 3-Fluorobenzoate + NADH + Oxygen + H+ <=> 3-Fluorocyclohexadiene-cis,cis-1,2-diol-1-carboxylate + NAD+ (R08108, EC 1.14.12.10). Catalysed by benzoate/toluate 1,2-dioxygenase subunit beta: benB.
  3-Fluorobenzoate <=> 5-Fluorocyclohexadiene-cis,cis-1,2-diol-1-carboxylate. 3-Fluorobenzoate + NADH + H+ + Oxygen <=> 5-Fluorocyclohexadiene-cis,cis-1,2-diol-1-carboxylate + NAD+ (R08109, EC 1.14.12.10). Catalysed by benzoate/toluate 1,2-dioxygenase subunit beta: benB.
  4-Fluorobenzoate <=> 4-Fluorocyclohexadiene-cis,cis-1,2-diol-1-carboxylate. 4-Fluorobenzoate + NADH + H+ + Oxygen <=> 4-Fluorocyclohexadiene-cis,cis-1,2-diol-1-carboxylate + NAD+ (R08110, EC 1.14.12.10). Catalysed by benzoate/toluate 1,2-dioxygenase subunit beta: benB.

[Other genes on the map]
  fdx (ACOCG7_18300): ferredoxin, 2Fe-2S [K04755]

[Modules complete in this genome]
  Pentose phosphate pathway, non-oxidative phase, fructose-6P => ribose-5P (M00007)
  Methylcitrate cycle (M00982)
